Aminosugar metabolism in Yersinia enterocolitica NFO
Subsystem of AGORA2 Yersinia enterocolitica NFO, a genome-scale metabolic model of Yersinia enterocolitica NFO, version 2.01. It holds 20 reactions and 38 genes.

- N,N-diacetylchitobiose + H2O ⇌ 2 N-acetyl-D-glucosamine in the cytosol. Hexosaminidase (EC 3.2.1.52), encoded by NFO_RS15375 or NFO_RS07205.
- CDPglucose → CDP-4-dehydro-6-deoxy-D-glucose + H2O in the cytosol. CDPglucose 4,6-hydro-lyase (EC 4.2.1.45), encoded by NFO_RS16945 or WP_019081403.1.
- UDP-glucosamine ⇌ UDP-galactosamine in the cytosol. UDPglucosamine 4-epimerase, encoded by NFO_RS14975 or NFO_RS15990 or WP_019081124.1.
- N-acetyl-D-glucosamine 6-phosphate(2-) ⇌ N-Acetyl-D-glucosamine 1-phosphate in the cytosol. Phosphoacetylglucosamine Mutase (EC 5.4.2.3), encoded by WP_026017969.1 or WP_019081284.1 or NFO_RS11285.
- N-Acetyl-D-glucosamine 1-phosphate + H+ + UTP → Diphosphate + UDP-N-acetyl-alpha-D-glucosamine(2-) in the cytosol. UDP-N-Acetylglucosamine Diphosphorylase (EC 2.7.7.23), encoded by (NFO_RS17440 and NFO_RS17440) or (NFO_RS13375 or WP_011816633.1 or NFO_RS18230 or WP_019081561.1).
- UDP-N-acetyl-alpha-D-glucosamine(2-) ⇌ UDP-N-acetyl-D-mannosamine in the cytosol. UDP-N-acetylglucosamine 2-epimerase (EC 5.1.3.14), encoded by NFO_RS08680.
- H2O + 2 NAD+ + UDP-N-acetyl-D-mannosamine → 3 H+ + 2 NADH + UDP-N-acetyl-D-mannosaminouronate in the cytosol. UDP-N-acetyl-D-mannosamine oxidoreductase (EC 1.1.1.336), encoded by NFO_RS08675 or WP_019080210.1.
- H2O + UDP-N-acetyl-alpha-D-glucosamine(2-) ⇌ N-acetyl-D-mannosamine + H+ + UDP in the cytosol. UDP-N-acetyl-D-glucosamine 2-epimerase (Hydrolysis) (EC 3.2.1.183, 5.1.3.14, 5.1.3.7), encoded by NFO_RS08680.
- N-acetyl-D-mannosamine + H2O + Phosphoenolpyruvate → N-acetylneuraminate + phosphate in the cytosol. N-acetylneuraminate synthase (EC 2.5.1.56, 4.1.3.19), encoded by WP_019079007.1.
- N-acetylneuraminate → N-acetyl-D-mannosamine + Pyruvate in the cytosol. N-Acetylneuraminate lyase (EC 4.1.3.3), encoded by (WP_019081746.1 or NFO_RS19365) or (WP_019081746.1 or NFO_RS19365).
- N-acetyl-D-mannosamine + ATP → N-acetyl-D-mannosamine 6-phosphate(2-) + ADP + H+ in the cytosol. N-Acetyl-D-Mannosamine Kinase (EC 2.7.1.60), encoded by NFO_RS19355 or WP_019081742.1 or WP_019081744.1.
- N-acetyl-D-mannosamine 6-phosphate(2-) + H2O + Phosphoenolpyruvate → N-Acetylneuraminate 9-phosphate + phosphate in the cytosol. N-Acetylneuraminate 9-Phosphate Pyruvate-Lyase (Pyruvate-Phosphorylating) (EC 2.5.1.57), encoded by WP_019079007.1.
- N-acetyl-D-mannosamine 6-phosphate(2-) ⇌ N-acetyl-D-glucosamine 6-phosphate(2-) in the cytosol. N-acetylmannosamine 6-phosphate epimerase (EC 5.1.3.9), encoded by NFO_RS19360 or WP_071988922.1.
- N-acetyl-D-glucosamine 6-phosphate(2-) + H2O → Acetate + D-Glucosamine 6-phosphate in the cytosol. N-Acetylglucosamine-6-Phosphate Deacetylase (EC 3.5.1.25), no gene assigned.
- D-Glucosamine 6-phosphate + H2O → D-Fructose 6-phosphate + Ammonium in the cytosol. Glucosamine-6-Phosphate Deaminase (EC 3.5.99.6), encoded by WP_005163359.1 or NFO_RS15400.
- D-Fructose 6-phosphate + L-glutamine → D-Glucosamine 6-phosphate + L-glutamate in the cytosol. Glutamine-Fructose-6-Phosphate Transaminase (EC 2.6.1.16), encoded by NFO_RS17435 or (WP_019081713.1 or NFO_RS21110).
- Acetyl-CoA + N-acetylneuraminate ⇌ N-Acetyl-4-O-acetylneuraminate + CoA in the cytosol. Acetyl-CoA:N-acetylneuraminate 4-O-acetyltransferase, encoded by WP_019079522.1.
- UDP-N-acetyl-alpha-D-glucosamine(2-) ⇌ UDP-N-acetyl-D-galactosamine(2-) in the cytosol. UDP-N-Acetylglucosamine 4-Epimerase (EC 5.1.3.7), encoded by NFO_RS14975 or (NFO_RS15990 or WP_019081124.1 or NFO_RS14975).
- (R)-3-Hydroxytetradecanoyl-[acyl-carrier protein] + UDP-N-acetyl-alpha-D-glucosamine(2-) ⇌ acyl carrier protein + UDP-3-O-(3-hydroxytetradecanoyl)-N-acetylglucosamine in the cytosol. UDP-N-acetylglucosamine acyltransferase (EC 2.3.1.129), encoded by WP_019078900.1 or WP_019079547.1 or NFO_RS00110 or NFO_RS04285.
- Phosphoenolpyruvate + UDP-N-acetyl-alpha-D-glucosamine(2-) ⇌ phosphate + UDP-N-acetyl-3-O-(1-carboxyvinyl)-D-glucosamine in the cytosol. UDP-N-acetylglucosamine 1-carboxyvinyltransferase (EC 2.5.1.7), encoded by NFO_RS07500 or WP_019080045.1.